cglutamicum_growth_product_cost (HamedRst/GEM-engine): G cgb01220
Organism: Corynebacterium glutamicum ATCC 13032
18 reactions and 16 genes.

- 4-Hydroxybenzoate + H+ + O2 + NADPH → 3,4-Dihydroxybenzoate + H2O + NADP+ in the cytosol. 4 hydroxybenzoate NADPHoxygen oxidoreductase  3 hydroxylating (EC 1.14.13.33, 1.14.13.2), encoded by lcl_NC_006958_1_prot_WP_011265680_1_1044. Rhea 19480, 19479; KEGG R01298; MetaNetX MNXR95009.
- 3,4-Dihydroxybenzoate + O2 → Cis,cis-Butadiene-1,2,4-tricarboxylate + 2 H+ in the cytosol. Protocatechuate 3 4 dioxygenase (EC 1.13.11.3), encoded by lcl_NC_006958_1_prot_WP_003859237_1_2281 and lcl_NC_006958_1_prot_WP_004567634_1_2280. Rhea 10087, 10085; KEGG R01631; MetaNetX MNXR102399.
- Cis,cis-Butadiene-1,2,4-tricarboxylate + H+ → 4-Carboxymuconolactone in the cytosol. 3 carboxy cis cis muconate cycloisomerase (EC 5.5.1.2), encoded by lcl_NC_006958_1_prot_WP_080558834_1_1942.
- 4-Carboxymuconolactone + H+ → 5-Oxo-4,5-dihydrofuran-2-acetate + CO2 in the cytosol. 4-CARBOXYMUCONOLACTONE-DECARBOXYLASE-RXN (EC 4.1.1.44), encoded by lcl_NC_006958_1_prot_WP_003859243_1_2278.
- Mucolactone ⇌ 5-Oxo-4,5-dihydrofuran-2-acetate in the cytosol. Mucolactone isomerase (EC 5.3.3.4), encoded by lcl_NC_006958_1_prot_WP_003859234_1_2283. Rhea 31126, 31125; KEGG R04260; MetaNetX MNXR101766.
- 5-Oxo-4,5-dihydrofuran-2-acetate + H2O → 3-Oxoadipate + H+ in the cytosol. 3-oxoadipate enol-lactone hydrolase (EC 3.1.1.24), encoded by lcl_NC_006958_1_prot_WP_011015088_1_2276. Rhea 10186, 10187; KEGG R02991; MetaNetX MNXR102247.
- NADH + D-Glyceraldehyde + H+ ⇌ NAD+ + Glycerol in the cytosol. Alcohol dehydrogenase (glycerol) (EC 1.1.1.72, 1.1.1.21), encoded by lcl_NC_006958_1_prot_WP_011015597_1_2920. Rhea 30030, 30029; KEGG R01036; MetaNetX MNXR95709.
- Butanol + NAD+ ⇌ NADH + H+ + Butanal in the cytosol. Alcohol dehydrogenase (butanol) (EC 1.1.1.-), encoded by lcl_NC_006958_1_prot_WP_011015597_1_2920. Rhea 33199, 33200; KEGG R03544; MetaNetX MNXR95728.
- Acetol + H+ + NADPH → (S)-Propane-1,2-diol + NADP+ in the cytosol. Aldose reductase (acetol), encoded by lcl_NC_006958_1_prot_WP_011015597_1_2920. MetaNetX MNXR95789.
- NADH + H+ + O2 + Benzoate → NAD+ + Cis-1,2-Dihydroxycyclohexa-3,5-diene-1-carboxylate in the cytosol. Benzoate 1,2-dioxygenase (EC 1.14.12.10), encoded by lcl_NC_006958_1_prot_WP_011015095_1_2287 or (lcl_NC_006958_1_prot_WP_003859226_1_2288 and lcl_NC_006958_1_prot_WP_011015095_1_2287) or (lcl_NC_006958_1_prot_WP_003859226_1_2288 and lcl_NC_006958_1_prot_WP_011015094_1_2286 and lcl_NC_006958_1_prot_WP_011015095_1_2287). Rhea 12636, 12635; KEGG R05621; MetaNetX MNXR96359.
- NAD+ + Cis-1,2-Dihydroxycyclohexa-3,5-diene-1-carboxylate → NADH + Catechol + CO2 in the cytosol. 1,2-dihydrodihydroxybenzoate dehydrogenase (EC 1.3.1.25), encoded by lcl_NC_006958_1_prot_WP_011015096_1_2289. Rhea 11563, 11561; KEGG R00813; MetaNetX MNXR96366.
- Catechol + O2 → 2 H+ + Cis,cis-Muconate in the cytosol. Catechol 1,2-dioxygenase; (EC 1.13.11.1), encoded by lcl_NC_006958_1_prot_WP_011015093_1_2285. Rhea 23854, 23855; KEGG R00817; MetaNetX MNXR96458.
- Cis,cis-Muconate + H+ ⇌ Mucolactone in the cytosol. Muconate cycloisomerase (EC 5.5.1.1), encoded by lcl_NC_006958_1_prot_WP_011015092_1_2284. Rhea 10640, 10643; KEGG R03959; MetaNetX MNXR101764.
- NAD+ + Choline → NADH + Betaine aldehyde + H+ in the cytosol. Choline dehydrogenase (EC 1.1.1.1, 1.1.1.-), encoded by lcl_NC_006958_1_prot_WP_011014164_1_1124. Rhea 33054, 33053; KEGG R08557; MetaNetX MNXR96697.
- NADH + Acetaldehyde + H+ → NAD+ + Ethanol in the cytosol. Alcohol dehydrogenase  reverse rxn  acetaldehyde   ethanol (EC 1.1.1.1, 1.1.1.71), encoded by lcl_NC_006958_1_prot_WP_011014164_1_1124 or lcl_NC_006958_1_prot_WP_011015397_1_2680. Rhea 25292, 25293; KEGG R00754; MetaNetX MNXR95725.
- Ethanol + NAD+ ⇌ NADH + H+ + Acetaldehyde in the cytosol. Alcohol dehydrogenase (ethanol) (EC 1.1.1.1, 1.1.1.71), encoded by lcl_NC_006958_1_prot_WP_011014164_1_1124 or lcl_NC_006958_1_prot_WP_011015397_1_2680 or lcl_NC_006958_1_prot_WP_011015597_1_2920. Rhea 25292, 25293; KEGG R00754; MetaNetX MNXR95725.
- 1-Propanol + NAD+ ⇌ NADH + H+ + Propanal in the cytosol. ALCD3, encoded by lcl_NC_006958_1_prot_WP_011015597_1_2920.
- NADH + H+ + Propanal ⇌ 1-Propanol + NAD+ in the cytosol. Alcohol dehydrogenase Propanal (EC 1.1.1.51, 1.1.1.2, 1.1.1.1, 1.1.1.202, 1.1.1.21), encoded by lcl_NC_006958_1_prot_WP_011015597_1_2920. KEGG R02377; MetaNetX MNXR95727.